YL2 (AGStecher/OMM12-Resource): pyrimidine deoxyribonucleotides de novo biosynthesis I
Organism: Bifidobacterium animalis
37 reactions and 12 genes.

1. ATP phosphohydrolase (protein-secreting), EC 7.1.2.2, 3.6.3.14
   H2O + ATP -> H+ + ADP + Phosphate  (cytosol)
   Genes: (QQQ90800_1 and QQQ90802_1) or QQQ90586_1 or QQQ90589_1 or QQQ90663_1 or QQQ90957_1

2. NAD+ phosphohydrolase, EC 3.6.1.9, 3.6.1.19
   H2O + NAD -> 2 H+ + AMP + Nicotinamide ribonucleotide  (cytosol)
   Genes: QQQ90769_1 or QQQ91076_1

3. ATP:2'-deoxy-5-hydroxymethylcytidine-5'-diphosphate phosphotransferase, EC 2.7.4.6
   ATP + 2'-Deoxy-5-hydroxymethylcytidine-5'-diphosphate <-> ADP + 2'-Deoxy-5-hydroxymethylcytidine-5'-triphosphate  (cytosol)

4. ATP:UDP phosphotransferase, EC 2.7.4.6
   ATP + UDP <-> ADP + UTP  (cytosol)

5. Uridine triphosphate pyrophosphohydrolase, EC 3.6.1.9, 3.6.1.19
   H2O + UTP -> 2 H+ + PPi + UMP  (cytosol)
   Genes: QQQ90769_1 or QQQ91076_1

6. FAD nucleotidohydrolase, EC 3.6.1.9, 3.6.1.19
   H2O + FAD -> 2 H+ + AMP + FMN  (cytosol)
   Genes: QQQ90769_1 or QQQ91076_1

7. TMDSf, EC 2.1.1.45
   5-10-Methylenetetrahydrofolate + dUMP + FMNH2 <-> H+ + FMN + Tetrahydrofolate + dTMP  (cytosol)
   Genes: QQQ90486_1

8. ATP:dTMP phosphotransferase, EC 2.7.4.12, 2.7.4.13, 2.7.4.9
   H+ + ATP + dTMP <-> ADP + dTDP  (cytosol)
   Genes: QQQ89743_1

9. ATP:dTDP phosphotransferase, EC 2.7.4.6
   ATP + dTDP <-> ADP + TTP  (cytosol)

10. UDP-glucose glucophosphohydrolase, EC 3.6.1.9, 3.6.1.19
   H2O + UDP-glucose -> 2 H+ + UMP + Glucose-1-phosphate  (cytosol)
   Genes: QQQ90769_1 or QQQ91076_1

11. ATP:GDP phosphotransferase, EC 2.7.4.6
   ATP + GDP <-> ADP + GTP  (cytosol)

12. ATP:nucleoside-diphosphate phosphotransferase, EC 2.7.4.6
   ATP + NDP <-> ADP + NTP  (cytosol)

13. GTP diphosphohydrolase (diphosphate-forming), EC 3.6.1.9, 3.6.1.19
   H2O + GTP -> 2 H+ + PPi + GMP  (cytosol)
   Genes: QQQ90769_1 or QQQ91076_1

14. 3'-phosphoadenylyl-sulfate sulfohydrolase, EC 3.6.1.9, 3.6.1.19
   H2O + 3-phosphoadenylylsulfate -> 2 H+ + Adenosine 3-5-bisphosphate + Sulfate  (cytosol)
   Genes: QQQ90769_1 or QQQ91076_1

15. ATP:CDP phosphotransferase, EC 2.7.4.6
   ATP + CDP <-> ADP + CTP  (cytosol)

16. ATP:IDP phosphotransferase, EC 2.7.4.6
   ATP + IDP <-> ADP + ITP  (cytosol)

17. Inosine 5'-triphosphate pyrophosphohydrolase, EC 3.6.1.9, 3.6.1.19
   H2O + ITP -> 2 H+ + PPi + IMP  (cytosol)
   Genes: QQQ90769_1 or QQQ91076_1

18. XTP pyrophosphohydrolase, EC 3.6.1.9, 3.6.1.19
   H2O + XTP -> 2 H+ + PPi + XMP  (cytosol)
   Genes: QQQ90769_1 or QQQ91076_1

19. Deamino-NAD+ nucleotidohydrolase, EC 3.6.1.9, 3.6.1.19
   H2O + Deamido-NAD -> 2 H+ + AMP + Nicotinate ribonucleotide  (cytosol)
   Genes: QQQ90769_1 or QQQ91076_1

20. Dephospho-CoA nucleotidohydrolase, EC 3.6.1.9, 3.6.1.19
   H2O + Dephospho-CoA -> 2 H+ + AMP + Phosphopantetheine  (cytosol)
   Genes: QQQ90769_1 or QQQ91076_1

21. ATP:dIDP phosphotransferase, EC 2.7.4.6
   ATP + dIDP <-> ADP + dITP  (cytosol)

22. 2'-Deoxyinosine-5'-triphosphate pyrophosphohydrolase, EC 3.6.1.9, 3.6.1.19
   H2O + dITP -> 2 H+ + PPi + dIMP  (cytosol)
   Genes: QQQ90769_1 or QQQ91076_1

23. Dinucleotide nucleotidohydrolase, EC 3.6.1.9, 3.6.1.19
   H2O + Dinucleotide -> 2 Mononucleotide  (cytosol)
   Genes: QQQ90769_1 or QQQ91076_1

24. inosine triphosphate pyrophosphatase, EC 3.6.1.9, 3.6.1.19
   H2O + 6-Thioinosine-5'-triphosphate -> H+ + PPi + 6-Thioinosine 5'-monophosphate  (cytosol)
   Genes: QQQ90769_1 or QQQ91076_1

25. ATP:dADP phosphotransferase, EC 2.7.4.6
   ATP + dADP <-> ADP + dATP  (cytosol)

26. 2'-Deoxyguanosine 5'-triphosphate diphosphohydrolase, EC 3.6.1.9, 3.6.1.19
   H2O + dGTP -> 2 H+ + PPi + dGMP  (cytosol)
   Genes: QQQ90769_1 or QQQ91076_1

27. ATP:dGDP phosphotransferase, EC 2.7.4.6
   ATP + dGDP <-> ADP + dGTP  (cytosol)

28. ATP:dUMP phosphotransferase, EC 2.7.4.12, 2.7.4.13, 2.7.4.9
   H+ + ATP + dUMP <-> ADP + dUDP  (cytosol)
   Genes: QQQ89743_1

29. ATP:dUDP phosphotransferase, EC 2.7.4.6
   ATP + dUDP <-> ADP + dUTP  (cytosol)

30. dUTP nucleotidohydrolase, EC 3.6.1.9, 3.6.1.19
   H2O + dUTP -> 2 H+ + PPi + dUMP  (cytosol)
   Genes: QQQ90769_1 or QQQ91076_1

31. 5,10-Methylenetetrahydrofolate:dUMP C-methyltransferase, EC 2.1.1.45
   5-10-Methylenetetrahydrofolate + dUMP -> Dihydrofolate + dTMP  (cytosol)
   Genes: QQQ90486_1

32. ATP:dCDP phosphotransferase, EC 2.7.4.6
   ATP + dCDP <-> ADP + dCTP  (cytosol)

33. 2'-Deoxyadenosine 5'-diphosphate:oxidized-thioredoxin 2'-oxidoreductase, EC 1.17.4.1
   ADP + trdrd -> H2O + dADP + trdox  (cytosol)
   Genes: QQQ90607_1 and QQQ90608_1

34. 2'-Deoxyribonucleoside diphosphate:oxidized-thioredoxin 2'-oxidoreductase, EC 1.17.4.1
   H2O + trdox + 2'-Deoxyribonucleoside diphosphate <-> trdrd + Ribonucleoside diphosphate  (cytosol)
   Genes: QQQ90607_1 and QQQ90608_1

35. 2'-Deoxyguanosine 5'-diphosphate:oxidized-thioredoxin 2'-oxidoreductase, EC 1.17.4.1
   GDP + trdrd -> H2O + dGDP + trdox  (cytosol)
   Genes: QQQ90607_1 and QQQ90608_1

36. 2'-Deoxyuridine 5'-diphosphate:oxidized-thioredoxin 2'-oxidoreductase, EC 1.17.4.1
   UDP + trdrd -> H2O + dUDP + trdox  (cytosol)
   Genes: QQQ90607_1 and QQQ90608_1

37. 2'-Deoxycytidine diphosphate:oxidized-thioredoxin 2'-oxidoreductase, EC 1.17.4.1
   CDP + trdrd -> H2O + dCDP + trdox  (cytosol)
   Genes: QQQ90607_1 and QQQ90608_1